D-Glutamine and D-glutamate metabolism in Trichlorobacter lovleyi SZ
Subsystem of KBase model GCF_000020385.1, a genome-scale metabolic model of Trichlorobacter lovleyi SZ. It holds 3 reactions and 3 genes.
The model file names no subsystems; reactions are grouped by the subsystem or pathway that their identifiers have in BiGG, VMH, KEGG or MetaCyc, so a group may be only a fragment of its pathway.

1. UDP-N-acetylmuramate:L-alanine ligase (ADP-forming), EC 6.3.2.8
   ATP + L-Alanine + UDP-MurNAc => ADP + Phosphate + H+ + UDP-N-acetylmuramoyl-L-alanine  (cytosol)
   Genes: GLOV_RS03260
   KEGG R03193

2. UDP-N-acetylmuramoyl-L-alanine:D-glutamate ligase(ADP-forming), EC 6.3.2.9
   ATP + D-Glutamate + UDP-N-acetylmuramoyl-L-alanine => ADP + Phosphate + H+ + UDP-N-acetylmuramoyl-L-alanyl-D-glutamate  (cytosol)
   Genes: GLOV_RS03275
   KEGG R02783

3. glutamate racemase, EC 5.1.1.3
   L-Glutamate <=> D-Glutamate  (cytosol)
   Genes: GLOV_RS14030
   KEGG R00260